One subsystem of Lactobacillus acetotolerans strain NBRC 13120 (Tjmoutinho/Lactobacillus), a genome-scale metabolic model of Lactobacillus acetotolerans: 5 reactions and 6 genes.
The model file names no subsystems; reactions are grouped by the subsystem or pathway that their identifiers have in BiGG, VMH, KEGG or MetaCyc, so a group may be only a fragment of its pathway.

- Pyruvate + Malonyl-CoA <=> Acetyl-CoA + Oxaloacetate in the cytosol. Malonyl-CoA:pyruvate carboxytransferase (EC 2.1.3.1), encoded by 1600_._4_._peg_._610.
- Pyruvate + D-methylmalonyl-CoA <=> Oxaloacetate + Propionyl-CoA in the cytosol. (S)-2-Methyl-3-oxopropanoyl-CoA:pyruvate carboxyltransferase (EC 2.1.3.1), encoded by 1600_._4_._peg_._610.
- Phosphate + Propionyl-CoA <=> CoA + Propionyl phosphate in the cytosol. propanoyl-CoA:phosphate propanoyltransferase (EC 2.3.1.-, 2.3.1.222, 2.3.1.8), encoded by 1600_._4_._peg_._1154.
- ATP + Propionate <=> ADP + Propionyl phosphate in the cytosol. ATP:propanoate phosphotransferase (EC 2.7.2.1, 2.7.2.15), encoded by 1600_._4_._peg_._1115.
- NAD + 2-Hydroxybutyrate <=> NADH + H+ + 2-Oxobutyrate in the cytosol. 2-Hydroxybutyrate:NAD+ oxidoreductase (EC 1.1.1.27), encoded by 1600_._4_._peg_._342 or 1600_._4_._peg_._578 or 1600_._4_._peg_._838.

Genes: 1600_._4_._peg_._610, 1600_._4_._peg_._1154, 1600_._4_._peg_._1115, 1600_._4_._peg_._342, 1600_._4_._peg_._578, 1600_._4_._peg_._838

Subsystem: Propanoate metabolism